L-carnitine degradation III in Stanieria cyanosphaera
Subsystem of Stanieria-Cyanosphaera (paromita98/RECONSTRUCTION-OF-GENOME-SCALE-METABOLIC-MODEL), a genome-scale metabolic model of Stanieria cyanosphaera. It holds 4 reactions and 1 gene.

1. (S)-malate:NAD+ oxidoreductase (decarboxylating) (rxn00159_c0), EC 1.1.1.38
   NAD + L-Malate → CO2 + Pyruvate + NADH  (cytosol)
   Genes: NC_019748_1_4452260_4453498

2. oxaloacetate carboxy-lyase (pyruvate-forming) (rxn00162_c0), EC 1.1.1.38
   H+ + Oxaloacetate → CO2 + Pyruvate  (cytosol)
   Genes: NC_019748_1_4452260_4453498

3. Acetaldehyde:NADP+ oxidoreductase (rxn00507_c0), EC 1.2.1.5
   H2O + NADP + Acetaldehyde → 2 H+ + NADPH + Acetate  (cytosol)

4. 6-Oxohexanoate:NADP oxidoreductase (rxn03455_c0), EC 1.2.1.63
   H2O + NADP + 6-Oxohexanoate ⇌ 2 H+ + NADPH + Adipate  (cytosol)